Riboflavin metabolism in an organism or community that the file does not name
Subsystem of ModelinRefCondition_sqdg160_c (bgoli/cbmpy-dev), a genome-scale metabolic model of an organism or community that the file does not name. It holds 3 reactions.
The model file names no subsystems; reactions are grouped by the subsystem or pathway that their identifiers have in BiGG, VMH, KEGG or MetaCyc, so a group may be only a fragment of its pathway.

- H2O + FMN => Phosphate + Riboflavin in the cytosol. acid phosphatase (FMN) (EC 3.1.3.102, 3.1.3.2), no gene assigned.
- 3 H2O + GTP => 2 H+ + Diphosphate + Formate + 2,5-Diamino-6-hydroxy-4-(5'-phosphoribosylamino)-pyrimidine in the cytosol. GTP cyclohydrolase II, no gene assigned.
- H+ + H2O + 2,5-Diamino-6-hydroxy-4-(5'-phosphoribosylamino)-pyrimidine => Ammonium + 5-Amino-6-(5'-phosphoribosylamino)uracil in the cytosol. diaminohydroxyphosphoribosylaminopyrimidine deaminase, no gene assigned.